Cardiolipin Biosynthesis CL(18:0/22:5(4Z,7Z,10Z,13Z,16Z)/20:4(5Z,8Z,11Z,14Z)/16:0) (SMP0651304)

Organism: Rattus norvegicus
Category: Metabolite Pathway / Metabolic
Propagated by homology from SMP021342

Description:
Cardiolipin (CL) is an important component of the inner mitochondrial membrane where it constitutes about 20% of the total lipid composition. It is essential for the optimal function of numerous enzymes that are involved in mitochondrial energy metabolism (Wikipedia). Cardiolipin biosynthesis occurs mainly in the mitochondria, but there also exists an alternative synthesis route for CDP-diacylglycerol that takes place in the endoplasmic reticulum. This second route may supplement this pathway. All membrane-localized enzymes are coloured dark green in the image. First, dihydroxyacetone phosphate (or glycerone phosphate) from glycolysis is used by the cytosolic enzyme glycerol-3-phosphate dehydrogenase [NAD(+)] to synthesize sn-glycerol 3-phosphate. Second, the mitochondrial outer membrane enzyme glycerol-3-phosphate acyltransferase esterifies an acyl-group to the sn-1 position of sn-glycerol 3-phosphate to form 1-acyl-sn-glycerol 3-phosphate (lysophosphatidic acid or LPA). Third, the enzyme 1-acyl-sn-glycerol-3-phosphate acyltransferase converts LPA into phosphatidic acid (PA or 1,2-diacyl-sn-glycerol 3-phosphate) by esterifying an acyl-group to the sn-2 position of the glycerol backbone. PA is then transferred to the inner mitochondrial membrane to continue cardiolipin synthesis. Fourth, magnesium-dependent phosphatidate cytidylyltransferase catalyzes the conversion of PA into CDP-diacylglycerol. Fifth, CDP-diacylglycerol--glycerol-3-phosphate 3-phosphatidyltransferase synthesizes phosphatidylglycerophosphate (PGP). Sixth, phosphatidylglycerophosphatase and protein-tyrosine phosphatase dephosphorylates PGP to form phosphatidylglycerol (PG). Last, cardiolipin synthase catalyzes the synthesis of cardiolipin by transferring a phosphatidyl group from a second CDP-diacylglycerol to PG. It requires a divalent metal cation cofactor.

References:
PMID 15057822, PMID 22673903, PMID 15489334, PMID 15632090